Carbapenem biosynthesis - Bacillus amyloliquefaciens TA208
KEGG pathway baz00332
Organism: Bacillus amyloliquefaciens TA208 (Prokaryotes > Bacteria > Bacilli > Bacillus)
Projected from a reference pathway through KEGG orthologs, so not all of it need apply to this organism.
Class: Metabolism > Biosynthesis of other secondary metabolites

Carbapenems are broad-spectrum beta-lactam antibiotics, which are often considered as the antibiotics of last resort. A naturally occurring carbapenem, thienamycin, was first discovered in Streptomyces cattleya. This diagram shows how a simple carbapenem, carbapenem-3-carboxylate, is synthesized from malonyl-CoA and pyrroline-5-carboxylate. For structurally complex carbapenems, such as thienamycin, olivanic acid, epi-thienamycin and carbapenems of the OA-6129 group, uncertainty remains about the mechanism and timing for the inversion of the C-5 carbapenam bridgehead, the desaturation of the C-2/C-3 bond and the attachment of the C-2 and C-6 side chains.

Reactions
- L-Glutamate => L-Glutamyl 5-phosphate. ATP + L-Glutamate <=> ADP + L-Glutamyl 5-phosphate (R00239, EC 2.7.2.11). Catalysed by glutamate 5-kinase: proJ (BAMTA208_07710), proB (BAMTA208_10585).
- L-Glutamyl 5-phosphate => L-Glutamate 5-semialdehyde. L-Glutamate 5-semialdehyde + Orthophosphate + NADP+ <=> L-Glutamyl 5-phosphate + NADPH + H+ (R03313, EC 1.2.1.41). Catalysed by glutamate-5-semialdehyde dehydrogenase: proA (BAMTA208_10580).
